One subsystem of Lahtvee2016 - Automatically generated model for S. cerevisiae - temp33_1 (BioModels MODEL1511100022), a genome-scale metabolic model of Saccharomyces cerevisiae: 49 reactions.

1. Acetyl-CoA acetyltransferase, EC 2.3.1.9
   2 acetyl-CoA <-> CoA + acetoacetyl-CoA  (cytosol)

2. Long-chain-fatty-acid--CoA ligase 1, EC 6.2.1.3
   ATP + lauric acid + CoA -> AMP + lauroyl-CoA + diphosphate  (cytosol)

3. Elongation of fatty acids protein 1
   malonyl-CoA + lauroyl-CoA -> CoA + CO2 + 3-keto-C14-CoA  (cytosol)

4. Microsomal beta-keto-reductase, EC 1.-.-.-
   NADPH + 3-keto-C14-CoA -> NADP(+) + 3-hydroxy-C14-CoA  (cytosol)

5. Model-specific reaction, involved in the elongation of fatty acids
   3-hydroxy-C14-CoA -> H2O + trans-2-C14-CoA  (cytosol)

6. Enoyl reductase TSC13, EC 1.3.1.38
   NADPH + trans-2-C14-CoA -> NADP(+) + myristoyl-CoA  (cytosol)

7. Elongation of fatty acids protein 1
   malonyl-CoA + myristoyl-CoA -> CoA + CO2 + 3-keto-C16-CoA  (cytosol)

8. Microsomal beta-keto-reductase, EC 1.-.-.-
   NADPH + 3-keto-C16-CoA -> NADP(+) + 3-hydroxy-C16-CoA  (cytosol)

9. Model-specific reaction, involved in the elongation of fatty acids
   3-hydroxy-C16-CoA -> H2O + trans-2-C16-CoA  (cytosol)

10. Enoyl reductase TSC13, EC 1.3.1.38
   NADPH + trans-2-C16-CoA -> NADP(+) + palmitoyl-CoA  (cytosol)

11. Elongation of fatty acids protein 2
   malonyl-CoA + palmitoyl-CoA -> CoA + CO2 + 3-keto-C18-CoA  (cytosol)

12. Microsomal beta-keto-reductase, EC 1.-.-.-
   NADPH + 3-keto-C18-CoA -> NADP(+) + 3-hydroxy-C18-CoA  (cytosol)

13. Model-specific reaction, involved in the elongation of fatty acids
   3-hydroxy-C18-CoA -> H2O + trans-2-C18-CoA  (cytosol)

14. Enoyl reductase TSC13, EC 1.3.1.38
   NADPH + trans-2-C18-CoA -> NADP(+) + octadecanoyl-CoA  (cytosol)

15. Elongation of fatty acids protein 2
   malonyl-CoA + octadecanoyl-CoA -> CoA + CO2 + 3-keto-C20-CoA  (cytosol)

16. Microsomal beta-keto-reductase, EC 1.-.-.-
   NADPH + 3-keto-C20-CoA -> NADP(+) + 3-hydroxy-C20-CoA  (cytosol)

17. Model-specific reaction, involved in the elongation of fatty acids
   3-hydroxy-C20-CoA -> H2O + trans-2-C20-CoA  (cytosol)

18. Enoyl reductase TSC13, EC 1.3.1.38
   NADPH + trans-2-C20-CoA -> NADP(+) + C20-CoA  (cytosol)

19. Elongation of fatty acids protein 2
   malonyl-CoA + C20-CoA -> CoA + CO2 + 3-keto-C22-CoA  (cytosol)

20. Microsomal beta-keto-reductase, EC 1.-.-.-
   NADPH + 3-keto-C22-CoA -> NADP(+) + 3-hydroxy-C22-CoA  (cytosol)

21. Model-specific reaction, involved in the elongation of fatty acids
   3-hydroxy-C22-CoA -> H2O + trans-2-C22-CoA  (cytosol)

22. Enoyl reductase TSC13, EC 1.3.1.38
   NADPH + trans-2-C22-CoA -> NADP(+) + C22-CoA  (cytosol)

23. Elongation of fatty acids protein 2
   malonyl-CoA + C22-CoA -> CoA + CO2 + 3-keto-C24-CoA  (cytosol)

24. Microsomal beta-keto-reductase, EC 1.-.-.-
   NADPH + 3-keto-C24-CoA -> NADP(+) + 3-hydroxy-C24-CoA  (cytosol)

25. Model-specific reaction, involved in the elongation of fatty acids
   3-hydroxy-C24-CoA -> H2O + trans-2-C24-CoA  (cytosol)

26. Enoyl reductase TSC13, EC 1.3.1.38
   NADPH + trans-2-C24-CoA -> NADP(+) + C24-CoA  (cytosol)

27. Elongation of fatty acids protein 2
   malonyl-CoA + C24-CoA -> CoA + CO2 + 3-keto-C26-CoA  (cytosol)

28. Microsomal beta-keto-reductase, EC 1.-.-.-
   NADPH + 3-keto-C26-CoA -> NADP(+) + 3-hydroxy-C26-CoA  (cytosol)

29. Model-specific reaction, involved in the elongation of fatty acids
   3-hydroxy-C26-CoA -> H2O + trans-2-C26-CoA  (cytosol)

30. Enoyl reductase TSC13, EC 1.3.1.38
   NADPH + trans-2-C26-CoA -> NADP(+) + C26-CoA  (cytosol)

31. Acyl-CoA desaturase 1, EC 1.14.19.1
   octadecanoyl-CoA + 0.5 O2 -> H2O + octadecanoyl-9-ene-CoA  (cytosol)

32. Model-specific reaction, pools acyl-CoAs
   0.00829 decanoyl-CoA + 0.00828 lauroyl-CoA + 0.0192 myristoyl-CoA + 0.154 palmitoyl-CoA + 0.0375 octadecanoyl-CoA + 0.00573 tetradecanoyl-9-ene-CoA + 0.605 hexadecanoyl-9-ene-CoA + 0.162 octadecanoyl-9-ene-CoA -> acyl CoAs  (cytosol)

33. Acyl-CoA desaturase 1, EC 1.14.19.1
   palmitoyl-CoA + 0.5 O2 -> H2O + hexadecanoyl-9-ene-CoA  (cytosol)

34. Acyl-CoA desaturase 1, EC 1.14.19.1
   myristoyl-CoA + 0.5 O2 -> H2O + tetradecanoyl-9-ene-CoA  (cytosol)

35. Long-chain-fatty-acid--CoA ligase 1, EC 6.2.1.3
   ATP + myristic acid + CoA -> AMP + myristoyl-CoA + diphosphate  (cytosol)

36. Long-chain-fatty-acid--CoA ligase 1, EC 6.2.1.3
   ATP + palmitic acid + CoA -> AMP + palmitoyl-CoA + diphosphate  (cytosol)

37. Long-chain-fatty-acid--CoA ligase 3, EC 6.2.1.3
   ATP + stearic acid + CoA -> AMP + octadecanoyl-CoA + diphosphate  (cytosol)

38. Long-chain-fatty-acid--CoA ligase 4, EC 6.2.1.3
   ATP + CoA + hexadecanoyl-9-ene acid -> AMP + diphosphate + hexadecanoyl-9-ene-CoA  (cytosol)

39. Long-chain-fatty-acid--CoA ligase 4, EC 6.2.1.3
   ATP + oleic acid + CoA -> AMP + diphosphate + octadecanoyl-9-ene-CoA  (cytosol)

40. Long-chain-fatty-acid--CoA ligase 4, EC 6.2.1.3
   ATP + CoA + tetradecanoyl-9-ene acid -> AMP + diphosphate + tetradecanoyl-9-ene-CoA  (cytosol)

41. Carnitine acetyltransferase, EC 2.3.1.-
   acetyl-CoA + carnitinium -> CoA + O-acetylcarnitine  (cytosol)

42. Enoyl-[acyl-carrier protein] reductase [NADPH, B-specific], mitochondrial, EC 1.3.1.10
   NADPH [mitochondria] + trans-but-2-enoyl-[acp] [mitochondria] <-> NADP(+) [mitochondria] + butyryl-[acp] [cytosol]

43. Enoyl-[acyl-carrier protein] reductase [NADPH, B-specific], mitochondrial, EC 1.3.1.10
   NADPH + trans-hex-2-enoyl-[acp] <-> NADP(+) + hexanoyl-[acp]  (mitochondria)

44. Enoyl-[acyl-carrier protein] reductase [NADPH, B-specific], mitochondrial, EC 1.3.1.10
   NADPH + trans-oct-2-enoyl-[acp] <-> NADP(+) + octanoyl-[acp]  (mitochondria)

45. Enoyl-[acyl-carrier protein] reductase [NADPH, B-specific], mitochondrial, EC 1.3.1.10
   NADPH + trans-dec-2-enoyl-[acp] <-> NADP(+) + decanoyl-[acp]  (mitochondria)

46. Enoyl-[acyl-carrier protein] reductase [NADPH, B-specific], mitochondrial, EC 1.3.1.10
   NADPH + trans-dodec-2-enoyl-[acp] <-> NADP(+) + dodecanoyl-[acp]  (mitochondria)

47. Enoyl-[acyl-carrier protein] reductase [NADPH, B-specific], mitochondrial, EC 1.3.1.10
   NADPH + trans-tetradec-2-enoyl-[acp] <-> NADP(+) + tetradecanoyl-[acp]  (mitochondria)

48. Enoyl-[acyl-carrier protein] reductase [NADPH, B-specific], mitochondrial, EC 1.3.1.10
   NADPH + trans-hexadec-2-enoyl-[acp] <-> NADP(+) + hexadecanoyl-[acp]  (mitochondria)

49. Enoyl-[acyl-carrier protein] reductase [NADPH, B-specific], mitochondrial, EC 1.3.1.10
   NADPH + trans-octadec-2-enoyl-[acp] <-> NADP(+) + stearoyl-[acp]  (mitochondria)

Subsystem: Fatty acid biosynthesis